UDP-N-acetyl-D-glucosamine biosynthesis II in Megasphaera elsdenii
Subsystem of Generated by homology with MetaCyc database (JunGeng/Microbiota-D3), a genome-scale metabolic model of Megasphaera elsdenii. It holds 4 reactions and 6 genes.

1. glucokinase;alpha-D-glucopyranose 6-kinase;ATP:D-glucose 6-phosphotransferase;hexokinase, EC 2.7.1.1, 2.7.1.2
   ATP + D-Glucose → ADP + D-glucose-6-phosphate + H+  (system)
   Genes: WP_054335965.1 or WP_054335989.1 or WP_054336004.1

2. phosphohexose isomerase;phosphoglucose isomerase;glucose-6-phosphate isomerase;Glucose-6-phosphate isomerase;glucose 6-phosphate isomerase, EC 5.3.1.9
   D-glucose-6-phosphate ⇌ beta-D-fructofuranose 6-phosphate  (system)
   Genes: WP_054335892.1

3. glutamine:fructose-6-phosphate amidotransferase;D-glucosamine-6-phosphate synthase;glutaminemdashfructose-6-phosphate transaminase;glucosamine:fructose-6-phosphate aminotransferase;L-glutaminemdashD-fructose-6-phosphate aminotransferase;glucosamine-fructose-6-phosphate aminotransferase, EC 2.6.1.16
   beta-D-fructofuranose 6-phosphate + L-glutamine ⇌ D-Glucosamine phosphate + L-glutamate  (system)
   Genes: WP_022497847.1

4. UDP-N-acetylglucosamine pyrophosphorylase;N-acetylglucosamine-1-phosphate uridylyltransferase;N-acetylglucosamine-1-phosphate uridyltransferase;UDP-N-acetylglucosamine diphosphorylase, EC 2.7.7.23
   N-acetyl-alpha-D-glucosamine 1-phosphate + H+ + UTP → diphosphate + UDP-N-acetyl-alpha-D-glucosamine  (system)
   Genes: WP_014015236.1